Cardiolipin Biosynthesis CL(15:0/16:0/19:0/a-21:0) (SMP0204743)

Organism: Homo sapiens
Category: Metabolite Pathway / Metabolic

Summary:
Cardiolipin (CL) is an important component of the inner mitochondrial membrane where it constitutes about 20% of the total lipid composition. It is essential for the optimal function of numerous enzymes that are involved in mitochondrial energy metabolism (Wikipedia). Cardiolipin biosynthesis occurs mainly in the mitochondria, but there also exists an alternative synthesis route for CDP-diacylglycerol that takes place in the endoplasmic reticulum. This second route may supplement this pathway. All membrane-localized enzymes are coloured dark green in the image. First, dihydroxyacetone phosphate (or glycerone phosphate) from glycolysis is used by the cytosolic enzyme glycerol-3-phosphate dehydrogenase [NAD(+)] to synthesize sn-glycerol 3-phosphate. Second, the mitochondrial outer membrane enzyme glycerol-3-phosphate acyltransferase esterifies an acyl-group to the sn-1 position of sn-glycerol 3-phosphate to form 1-acyl-sn-glycerol 3-phosphate (lysophosphatidic acid or LPA). Third, the enzyme 1-acyl-sn-glycerol-3-phosphate acyltransferase converts LPA into phosphatidic acid (PA or 1,2-diacyl-sn-glycerol 3-phosphate) by esterifying an acyl-group to the sn-2 position of the glycerol backbone. PA is then transferred to the inner mitochondrial membrane to continue cardiolipin synthesis. Fourth, magnesium-dependent phosphatidate cytidylyltransferase catalyzes the conversion of PA into CDP-diacylglycerol. Fifth, CDP-diacylglycerol--glycerol-3-phosphate 3-phosphatidyltransferase synthesizes phosphatidylglycerophosphate (PGP). Sixth, phosphatidylglycerophosphatase and protein-tyrosine phosphatase dephosphorylates PGP to form phosphatidylglycerol (PG). Last, cardiolipin synthase catalyzes the synthesis of cardiolipin by transferring a phosphatidyl group from a second CDP-diacylglycerol to PG. It requires a divalent metal cation cofactor.

References:
PMID 16678169, PMID 21173190, PMID 22409430, PMID 18238778, PMID 24549054, PMID 7772607, PMID 14702039, PMID 17974005